Generated from BioCyc Pathway/Genome Database (SystemsBioinformatics/pub-data): 5-aminoimidazole ribonucleotide biosynthesis II
Organism: an organism or community that the file does not name
5 reactions and 5 genes.

reaction | equation | compartment | EC | gene rule | PMID
PRPPAMIDOTRANS-RXN: 5-Phosphoribosylamine:pyrophosphate phosphoribosyltransferase | 5-phospho-alpha-D-ribose 1-diphosphate + L-glutamine + H2O → 5-phospho-beta-D-ribosylamine + diphosphate + L-glutamate | CCO-CYTOSOL | 2.4.2.14 | BP1415 | -
GLYRIBONUCSYN-RXN: 5-Phospho-D-ribosylamine:glycine ligase (ADP-forming) | 5-phospho-beta-D-ribosylamine + glycine + ATP → N1-(5-phospho-beta-D-ribosyl)glycinamide + ADP + phosphate + H+ | CCO-CYTOSOL | 6.3.4.13 | BP2309 | -
GARTRANSFORMYL2-RXN: glycinamide ribonucleotide transformylase | N1-(5-phospho-beta-D-ribosyl)glycinamide + formate + ATP → N2-formyl-N1-(5-phospho-beta-D-ribosyl)glycinamide + ADP + phosphate + H+ | CCO-CYTOSOL | 2.1.2.- | BP0702 | -
FGAMSYN-RXN: 5'-Phosphoribosylformylglycinamide:L-glutamine amido-ligase | L-glutamine + N2-formyl-N1-(5-phospho-beta-D-ribosyl)glycinamide + ATP + H2O → 2-(formamido)-N1-(5-phospho-beta-D-ribosyl)acetamidine + ADP + phosphate + L-glutamate + H+ | CCO-CYTOSOL | 6.3.5.3 | BP2668 | -
AIRS-RXN: 2-(Formamido)-N1-(5-phosphoribosyl)acetamidine cyclo-ligase | 2-(formamido)-N1-(5-phospho-beta-D-ribosyl)acetamidine + ATP → 5-amino-1-(5-phospho-beta-D-ribosyl)imidazole + ADP + phosphate + H+ | CCO-CYTOSOL | 6.3.3.1 | BP0242 | -

Genes: BP0702, BP2668, BP2309, BP0242, BP1415